A KEGG organism pathway
Organism: Staphylococcus aureus subsp. aureus MW2 (CA-MRSA) (Prokaryotes > Bacteria > Bacilli > Staphylococcus)
Derived from the reference map by orthology, which does not show that the pathway is active here.

## Reactions
- L-Tyrosine <=> 3-(4-Hydroxyphenyl)pyruvate. L-Tyrosine + 2-Oxoglutarate <=> 3-(4-Hydroxyphenyl)pyruvate + L-Glutamate (R00734, EC 2.6.1.9). Catalysed by histidinol-phosphate aminotransferase: ORFID:MW0686 (MW0686), ORFID:MW2596 (MW2596).
- Prephenate => 3-(4-Hydroxyphenyl)pyruvate. Prephenate + NAD+ <=> 3-(4-Hydroxyphenyl)pyruvate + CO2 + NADH + H+ (R01728, EC 1.3.1.12). Catalysed by prephenate dehydrogenase: tyrA (MW1252).

This pathway is Novobiocin biosynthesis - Staphylococcus aureus subsp. aureus MW2 (CA-MRSA).
KEGG pathway sam00401
Class: Metabolism > Biosynthesis of other secondary metabolites
